Glycerophospholipid metabolism in Neisseria meningitidis MC58
Subsystem of KBase model GCF_000008805.1, a genome-scale metabolic model of Neisseria meningitidis MC58. It holds 58 reactions and 11 genes.
The model file names no subsystems; reactions are grouped by the subsystem or pathway that their identifiers have in BiGG, VMH, KEGG or MetaCyc, so a group may be only a fragment of its pathway.

1. diacylglycerol kinase (n-C14:1), EC 2.7.1.107
   ATP + 1,2-Diacyl-sn-glycerol ditetradec-7-enoyl <-> ADP + 1,2-ditetradec-7-enoyl-sn-glycerol 3-phosphate  (cytosol)
   Genes: NMB1558

2. CDP-diacylglycerol synthetase (n-C14:1), EC 2.7.7.41
   CTP + 1,2-ditetradec-7-enoyl-sn-glycerol 3-phosphate <-> PPi + H+ + CDP-1,2-ditetradec-7-enoylglycerol  (cytosol)
   Genes: NMB0185

3. Phosphatidylglycerol synthase (n-C14:1), EC 2.7.8.5
   Glycerol-3-phosphate + CDP-1,2-ditetradec-7-enoylglycerol <-> CMP + Phosphatidylglycerophosphate ditetradec-7-enoyl  (cytosol)
   Genes: NMB1588

4. phosphatidylglycerol phosphate phosphatase (n-C14:1), EC 3.1.3.27
   H2O + Phosphatidylglycerophosphate ditetradec-7-enoyl -> Phosphate + H+ + Phosphatidylglycerol ditetradec-7-enoyl  (cytosol)
   Genes: NMB0386

5. Phosphatidylserine syntase (n-C14:1), EC 2.7.8.8
   L-Serine + CDP-1,2-ditetradec-7-enoylglycerol -> CMP + 2 H+ + phosphatidylserine ditetradec-7-enoyl  (cytosol)
   Genes: NMB1318

6. Phosphatidylserine decarboxylase (n-C14:1), EC 4.1.1.65
   2 H+ + phosphatidylserine ditetradec-7-enoyl <-> CO2 + phosphatidylethanolamine ditetradec-7-enoyl  (cytosol)
   Genes: NMB0963

7. sn-Glycerol-3-phosphate:NADP+ 2-oxidoreductase, EC 1.1.1.94
   NADP + Glycerol-3-phosphate <-> NADPH + H+ + Glycerone-phosphate  (cytosol)
   Genes: NMB2060

8. sn-Glycerol-3-phosphate:NAD+ 2-oxidoreductase, EC 1.1.1.8, 1.1.1.94
   NAD + Glycerol-3-phosphate <-> NADH + H+ + Glycerone-phosphate  (cytosol)
   Genes: NMB2060

9. glycerol-3-phosphate acyltransferase (C18:0), EC 2.3.1.15
   H+ + Glycerol-3-phosphate + Octadecanoyl-ACP -> ACP + 1-octadecanoyl-sn-glycerol 3-phosphate  (cytosol)
   Genes: NMB1913 and NMB1062

10. 1-octadecanoyl-sn-glycerol 3-phosphate O-acyltransferase (n-C18:0), EC 2.3.1.51
   2 H+ + Octadecanoyl-ACP + 1-octadecanoyl-sn-glycerol 3-phosphate -> ACP + 1,2-dioctadecanoyl-sn-glycerol 3-phosphate  (cytosol)
   Genes: NMB2034 and NMB1294

11. CDP-diacylglycerol synthetase (n-C18:0), EC 2.7.7.41
   CTP + 1,2-dioctadecanoyl-sn-glycerol 3-phosphate <-> PPi + H+ + CDP-1,2-dioctadecanoylglycerol  (cytosol)
   Genes: NMB0185

12. Phosphatidylserine syntase (n-C18:0), EC 2.7.8.8
   L-Serine + CDP-1,2-dioctadecanoylglycerol -> CMP + 2 H+ + phosphatidylserine dioctadecanoyl  (cytosol)
   Genes: NMB1318

13. Phosphatidylserine decarboxylase (n-C18:0), EC 4.1.1.65
   2 H+ + phosphatidylserine dioctadecanoyl <-> CO2 + phosphatidylethanolamine dioctadecanoyl  (cytosol)
   Genes: NMB0963

14. Phosphatidylglycerol synthase (n-C18:0), EC 2.7.8.5
   Glycerol-3-phosphate + CDP-1,2-dioctadecanoylglycerol <-> CMP + Phosphatidylglycerophosphate dioctadecanoyl  (cytosol)
   Genes: NMB1588

15. phosphatidylglycerol phosphate phosphatase (n-C18:0), EC 3.1.3.27
   H2O + Phosphatidylglycerophosphate dioctadecanoyl -> Phosphate + H+ + Phosphatidylglycerol dioctadecanoyl  (cytosol)
   Genes: NMB0386

16. diacylglycerol kinase (n-C18:0), EC 2.7.1.107
   ATP + 1,2-Diacyl-sn-glycerol dioctadecanoyl <-> ADP + 1,2-dioctadecanoyl-sn-glycerol 3-phosphate  (cytosol)
   Genes: NMB1558

17. diacylglycerol kinase (n-C18:1), EC 2.7.1.107
   ATP + 1,2-Diacyl-sn-glycerol dioctadec-11-enoyl <-> ADP + 1,2-dioctadec-11-enoyl-sn-glycerol 3-phosphate  (cytosol)
   Genes: NMB1558

18. CDP-diacylglycerol synthetase (n-C18:1), EC 2.7.7.41
   CTP + 1,2-dioctadec-11-enoyl-sn-glycerol 3-phosphate <-> PPi + H+ + CDP-1,2-dioctadec-11-enoylglycerol  (cytosol)
   Genes: NMB0185

19. Phosphatidylglycerol synthase (n-C18:1), EC 2.7.8.5
   Glycerol-3-phosphate + CDP-1,2-dioctadec-11-enoylglycerol <-> CMP + Phosphatidylglycerophosphate dioctadec-11-enoyl  (cytosol)
   Genes: NMB1588

20. phosphatidylglycerol phosphate phosphatase (n-C18:1), EC 3.1.3.27
   H2O + Phosphatidylglycerophosphate dioctadec-11-enoyl -> Phosphate + H+ + Phosphatidylglycerol dioctadec-11-enoyl  (cytosol)
   Genes: NMB0386

21. Phosphatidylserine syntase (n-C18:1), EC 2.7.8.8
   L-Serine + CDP-1,2-dioctadec-11-enoylglycerol -> CMP + 2 H+ + phosphatidylserine dioctadec-11-enoyl  (cytosol)
   Genes: NMB1318

22. Phosphatidylserine decarboxylase (n-C18:1), EC 4.1.1.65
   2 H+ + phosphatidylserine dioctadec-11-enoyl <-> CO2 + phosphatidylethanolamine dioctadec-11-enoyl  (cytosol)
   Genes: NMB0963

23. diacylglycerol kinase (n-C16:0), EC 2.7.1.107
   ATP + 1,2-Diacyl-sn-glycerol dihexadecanoyl <-> ADP + 1,2-dihexadecanoyl-sn-glycerol 3-phosphate  (cytosol)
   Genes: NMB1558

24. CDP-diacylglycerol synthetase (n-C16:0), EC 2.7.7.41
   CTP + 1,2-dihexadecanoyl-sn-glycerol 3-phosphate <-> PPi + H+ + CDP-1,2-dihexadecanoylglycerol  (cytosol)
   Genes: NMB0185

25. Phosphatidylglycerol synthase (n-C16:0), EC 2.7.8.5
   Glycerol-3-phosphate + CDP-1,2-dihexadecanoylglycerol <-> CMP + Phosphatidylglycerophosphate dihexadecanoyl  (cytosol)
   Genes: NMB1588

26. phosphatidylglycerol phosphate phosphatase (n-C16:0), EC 3.1.3.27
   H2O + Phosphatidylglycerophosphate dihexadecanoyl -> Phosphate + H+ + Phosphatidylglycerol dihexadecanoyl  (cytosol)
   Genes: NMB0386

27. Phosphatidylserine syntase (n-C16:0), EC 2.7.8.8
   L-Serine + CDP-1,2-dihexadecanoylglycerol -> CMP + 2 H+ + phosphatidylserine dihexadecanoyl  (cytosol)
   Genes: NMB1318

28. Phosphatidylserine decarboxylase (n-C16:0), EC 4.1.1.65
   2 H+ + phosphatidylserine dihexadecanoyl <-> CO2 + phosphatidylethanolamine dihexadecanoyl  (cytosol)
   Genes: NMB0963

29. glycerol-3-phosphate acyltransferase (C12:0), EC 2.3.1.15
   Glycerol-3-phosphate + Dodecanoyl-ACP -> ACP + 1-dodecanoyl-sn-glycerol 3-phosphate  (cytosol)
   Genes: NMB1913 and NMB1062

30. 1-tetradecanoyl-sn-glycerol 3-phosphate O-acyltransferase (n-C12:0), EC 2.3.1.51
   H+ + Dodecanoyl-ACP + 1-dodecanoyl-sn-glycerol 3-phosphate -> ACP + 1,2-didodecanoyl-sn-glycerol 3-phosphate  (cytosol)
   Genes: NMB2034 and NMB1294

31. CDP-diacylglycerol synthetase (n-C12:0), EC 2.7.7.41
   CTP + 1,2-didodecanoyl-sn-glycerol 3-phosphate <-> PPi + H+ + CDP-1,2-didodecanoylglycerol  (cytosol)
   Genes: NMB0185

32. Phosphatidylserine syntase (n-C12:0), EC 2.7.8.8
   L-Serine + CDP-1,2-didodecanoylglycerol -> CMP + 2 H+ + phosphatidylserine didodecanoyl  (cytosol)
   Genes: NMB1318

33. Phosphatidylserine decarboxylase (n-C12:0), EC 4.1.1.65
   2 H+ + phosphatidylserine didodecanoyl <-> CO2 + phosphatidylethanolamine didodecanoyl  (cytosol)
   Genes: NMB0963

34. Phosphatidylglycerol synthase (n-C12:0), EC 2.7.8.5
   Glycerol-3-phosphate + CDP-1,2-didodecanoylglycerol <-> CMP + Phosphatidylglycerophosphate didodecanoyl  (cytosol)
   Genes: NMB1588

35. phosphatidylglycerol phosphate phosphatase (n-C14:0), EC 3.1.3.27
   H2O + Phosphatidylglycerophosphate didodecanoyl -> Phosphate + H+ + Phosphatidylglycerol didodecanoyl  (cytosol)
   Genes: NMB0386

36. diacylglycerol kinase (n-C12:0), EC 2.7.1.107
   ATP + 1,2-Diacyl-sn-glycerol didodecanoyl <-> ADP + 1,2-didodecanoyl-sn-glycerol 3-phosphate  (cytosol)
   Genes: NMB1558

37. glycerol-3-phosphate acyltransferase (C14:0), EC 2.3.1.15
   Glycerol-3-phosphate + Myristoyl-ACP -> ACP + 1-tetradecanoyl-sn-glycerol 3-phosphate  (cytosol)
   Genes: NMB1913 and NMB1062

38. 1-tetradecanoyl-sn-glycerol 3-phosphate O-acyltransferase (n-C14:0), EC 2.3.1.51
   H+ + Myristoyl-ACP + 1-tetradecanoyl-sn-glycerol 3-phosphate -> ACP + 1,2-ditetradecanoyl-sn-glycerol 3-phosphate  (cytosol)
   Genes: NMB2034 and NMB1294

39. CDP-diacylglycerol synthetase (n-C14:0), EC 2.7.7.41
   CTP + 1,2-ditetradecanoyl-sn-glycerol 3-phosphate <-> PPi + H+ + CDP-1,2-ditetradecanoylglycerol  (cytosol)
   Genes: NMB0185

40. Phosphatidylserine syntase (n-C14:0), EC 2.7.8.8
   L-Serine + CDP-1,2-ditetradecanoylglycerol -> CMP + 2 H+ + phosphatidylserine ditetradecanoyl  (cytosol)
   Genes: NMB1318

41. Phosphatidylserine decarboxylase (n-C14:0), EC 4.1.1.65
   2 H+ + phosphatidylserine ditetradecanoyl <-> CO2 + phosphatidylethanolamine ditetradecanoyl  (cytosol)
   Genes: NMB0963

42. Phosphatidylglycerol synthase (n-C14:0), EC 2.7.8.5
   Glycerol-3-phosphate + CDP-1,2-ditetradecanoylglycerol <-> CMP + Phosphatidylglycerophosphate ditetradecanoyl  (cytosol)
   Genes: NMB1588

43. phosphatidylglycerol phosphate phosphatase (n-C14:0), EC 3.1.3.27
   H2O + Phosphatidylglycerophosphate ditetradecanoyl -> Phosphate + H+ + Phosphatidylglycerol ditetradecanoyl  (cytosol)
   Genes: NMB0386

44. diacylglycerol kinase (n-C14:0), EC 2.7.1.107
   ATP + 1,2-Diacyl-sn-glycerol ditetradecanoyl <-> ADP + 1,2-ditetradecanoyl-sn-glycerol 3-phosphate  (cytosol)
   Genes: NMB1558

45. glycerol-3-phosphate acyltransferase (C18:1), EC 2.3.1.15
   2 H+ + Glycerol-3-phosphate + Octadecenoyl-ACP -> ACP + 1-octadec-11-enoyl-sn-glycerol 3-phosphate  (cytosol)
   Genes: NMB1913 and NMB1062

46. 1-octadec-7-enoyl-sn-glycerol 3-phosphate O-acyltransferase (n-C18:1), EC 2.3.1.51
   H+ + Octadecenoyl-ACP + 1-octadec-11-enoyl-sn-glycerol 3-phosphate -> ACP + 1,2-dioctadec-11-enoyl-sn-glycerol 3-phosphate  (cytosol)
   Genes: NMB2034 and NMB1294

47. glycerol-3-phosphate acyltransferase (C14:1), EC 2.3.1.15
   2 H+ + Glycerol-3-phosphate + Tetradecenoyl-ACP -> ACP + 1-tetradec-7-enoyl-sn-glycerol 3-phosphate  (cytosol)
   Genes: NMB1913 and NMB1062

48. 1-tetradec-7-enoyl-sn-glycerol 3-phosphate O-acyltransferase (n-C14:1), EC 2.3.1.51
   H+ + Tetradecenoyl-ACP + 1-tetradec-7-enoyl-sn-glycerol 3-phosphate -> ACP + 1,2-ditetradec-7-enoyl-sn-glycerol 3-phosphate  (cytosol)
   Genes: NMB2034 and NMB1294

49. glycerol-3-phosphate acyltransferase (C16:1), EC 2.3.1.15
   2 H+ + Glycerol-3-phosphate + Hexadecenoyl-ACP -> ACP + 1-hexadec-9-enoyl-sn-glycerol 3-phosphate  (cytosol)
   Genes: NMB1913 and NMB1062

50. 1-hexadec-7-enoyl-sn-glycerol 3-phosphate O-acyltransferase (n-C16:1), EC 2.3.1.51
   H+ + Hexadecenoyl-ACP + 1-hexadec-9-enoyl-sn-glycerol 3-phosphate -> ACP + 1,2-dihexadec-9-enoyl-sn-glycerol 3-phosphate  (cytosol)
   Genes: NMB2034 and NMB1294

51. CDP-diacylglycerol synthetase (n-C16:1), EC 2.7.7.41
   CTP + 1,2-dihexadec-9-enoyl-sn-glycerol 3-phosphate <-> PPi + H+ + CDP-1,2-dihexadec-9-enoylglycerol  (cytosol)
   Genes: NMB0185

52. Phosphatidylserine syntase (n-C16:1), EC 2.7.8.8
   L-Serine + CDP-1,2-dihexadec-9-enoylglycerol -> CMP + 2 H+ + phosphatidylserine dihexadec-9-enoyl  (cytosol)
   Genes: NMB1318

53. Phosphatidylserine decarboxylase (n-C16:1), EC 4.1.1.65
   2 H+ + phosphatidylserine dihexadec-9-enoyl <-> CO2 + phosphatidylethanolamine dihexadec-9enoyl  (cytosol)
   Genes: NMB0963

54. Phosphatidylglycerol synthase (n-C16:1), EC 2.7.8.5
   Glycerol-3-phosphate + CDP-1,2-dihexadec-9-enoylglycerol <-> CMP + Phosphatidylglycerophosphate dihexadec-9-enoyl  (cytosol)
   Genes: NMB1588

55. phosphatidylglycerol phosphate phosphatase (n-C16:1), EC 3.1.3.27
   H2O + Phosphatidylglycerophosphate dihexadec-9-enoyl -> Phosphate + H+ + Phosphatidylglycerol dihexadec-9-enoyl  (cytosol)
   Genes: NMB0386

56. diacylglycerol kinase (n-C16:1), EC 2.7.1.107
   ATP + 1,2-Diacyl-sn-glycerol dihexadec-9-enoyl <-> ADP + 1,2-dihexadec-9-enoyl-sn-glycerol 3-phosphate  (cytosol)
   Genes: NMB1558

57. glycerol-3-phosphate acyltransferase (C16:0), EC 2.3.1.15
   2 H+ + Glycerol-3-phosphate + Palmitoyl-ACP -> ACP + 1-hexadecanoyl-sn-glycerol 3-phosphate  (cytosol)
   Genes: NMB1913 and NMB1062

58. 1-hexadecanoyl-sn-glycerol 3-phosphate O-acyltransferase (n-C16:0), EC 2.3.1.51
   H+ + Palmitoyl-ACP + 1-hexadecanoyl-sn-glycerol 3-phosphate -> ACP + 1,2-dihexadecanoyl-sn-glycerol 3-phosphate  (cytosol)
   Genes: NMB2034 and NMB1294